One subsystem of AGORA2 Bifidobacterium longum longum ATCC 55813, a genome-scale metabolic model of Bifidobacterium longum longum ATCC 55813, version 2.01: 4 reactions and 9 genes.

- 5-amino-1-(5-phospho-D-ribosyl)imidazole-4-carboxylate + H+ => 5-amino-1-(5-phospho-D-ribosyl)imidazole + CO2 in the cytosol. 5aizc decarboxylase (EC 4.1.1.21), encoded by 548480.3.peg.207 and 548480.3.peg.208.
- Adenosine + H2O => Adenine + D-ribose in the cytosol. adenosine hydrolase (EC 3.2.2.8), encoded by 548480.3.peg.1842 or 548480.3.peg.787 or 548480.3.peg.938.
- H2O + IMP => Inosine + phosphate in the cytosol. 5-Nucleotidase (IMP) (EC 3.1.3.5, 3.1.3.99), encoded by 548480.3.peg.848 or (548480.3.peg.858 and 548480.3.peg.859).
- 5-Phospho-alpha-D-ribose 1-diphosphate + Xanthine => Diphosphate + Xanthosine 5-phosphate in the cytosol. xanthine phosphoribosyltransferase (EC 2.4.2.22, 2.4.2.8), encoded by 548480.3.359.peg.

Subsystem: Purine catabolism